One subsystem of Path2Models BMID000000140334, a genome-scale metabolic model of Gluconacetobacter xylinus (strain NBRC 3288 / BCRC 11682 / LMG 1693): 21 reactions and 29 genes.
The model assigns no subsystems; reactions are grouped by the KEGG pathway of their KEGG reaction, so a group may be only a fragment of its pathway. Arrows are two-way because the pipeline did not curate directions.

1. D-fructose-1,6-bisphosphate D-glyceraldehyde-3-phosphate-lyase (glycerone-phosphate-forming), EC 4.1.2.13
   D-fructofuranose 1,6-bisphosphate(4-) <=> D-glyceraldehyde 3-phosphate + glycerone phosphate  (intracellular)
   Genes: GLX_02230 or GLX_02880 or MetaCyc_GHBT_229_MONOMER or MetaCyc_GHBT_294_MONOMER

2. D-glyceraldehyde-3-phosphate:NAD+ oxidoreductase (phosphorylating), EC 1.2.1.12, 1.2.1.13, 1.2.1.59
   H(+) + NADH(2-) + 3-phosphonato-D-glyceroyl phosphate(4-) <=> D-glyceraldehyde 3-phosphate + NAD(+) + phosphate  (intracellular)
   Genes: GLX_24640

3. D-glyceraldehyde-3-phosphate aldose-ketose-isomerase, EC 5.3.1.1
   glycerone phosphate <=> D-glyceraldehyde 3-phosphate  (intracellular)
   Genes: GLX_07630 or MetaCyc_GHBT_775_MONOMER

4. Sedoheptulose-7-phosphate:D-glyceraldehyde-3-phosphate glycolaldehyde transferase, EC 2.2.1.1
   sedoheptulose 7-phosphate(2-) + D-glyceraldehyde 3-phosphate <=> D-xylulose 5-phosphate(2-) + D-ribose 5-phosphate  (intracellular)
   Genes: GLX_20700 or GLX_24650 or MetaCyc_GHBT_2123_MONOMER or MetaCyc_GHBT_2530_MONOMER

5. D-ribose-5-phosphate aldose-ketose-isomerase, EC 5.3.1.20, 5.3.1.6
   D-ribulose 5-phosphate(2-) <=> D-ribose 5-phosphate  (intracellular)
   Genes: GLX_20770 or MetaCyc_GHBT_2130_MONOMER

6. D-Ribulose-5-phosphate 3-epimerase, EC 5.1.3.1
   D-xylulose 5-phosphate(2-) <=> D-ribulose 5-phosphate(2-)  (intracellular)
   Genes: GLX_23930 or MetaCyc_GHBT_2457_MONOMER

7. D-Fructose 6-phosphate:D-glyceraldehyde-3-phosphate glycolaldehyde transferase, EC 2.2.1.1
   D-xylulose 5-phosphate(2-) + D-erythrose 4-phosphate(2-) <=> D-glyceraldehyde 3-phosphate + beta-D-fructofuranose 6-phosphate(2-)  (intracellular)
   Genes: GLX_20700 or GLX_24650 or MetaCyc_GHBT_2123_MONOMER or MetaCyc_GHBT_2530_MONOMER

8. D-glyceraldehyde-3-phosphate:NADP+ oxidoreductase (phosphorylating), EC 1.2.1.13, 1.2.1.59
   H(+) + 3-phosphonato-D-glyceroyl phosphate(4-) + NADPH <=> NADP(+) + D-glyceraldehyde 3-phosphate + phosphate  (intracellular)
   Genes: GLX_24640 or MetaCyc_GHBT_2529_MONOMER

9. D-Xylulose 5-phosphate D-glyceraldehyde-3-phosphate-lyase (adding phosphate; acetyl-phosphate-forming), EC 4.1.2.22, 4.1.2.9
   H2O + acetyl phosphate(2-) + D-glyceraldehyde 3-phosphate <=> D-xylulose 5-phosphate(2-) + phosphate  (intracellular)
   Genes: MetaCyc_GHBT_1777_MONOMER

10. (S)-Malate:NADP+ oxidoreductase(oxaloacetate-decarboxylating), EC 1.1.1.38, 1.1.1.39, 1.1.1.40, 4.1.1.3
   CO(2) + pyruvate + NADPH <=> NADP(+) + (S)-malate  (intracellular)
   Genes: MetaCyc_GHBT_2402_MONOMER

11. (S)-malate:NAD+ oxidoreductase (decarboxylating), EC 1.1.1.38, 1.1.1.39, 1.1.1.40, 4.1.1.3
   NAD(+) + (S)-malate <=> NADH(2-) + CO(2) + pyruvate  (intracellular)
   Genes: MetaCyc_GHBT_2402_MONOMER

12. phosphate:oxaloacetate carboxy-lyase (adding phosphate;phosphoenolpyruvate-forming), EC 4.1.1.31
   H(+) + oxaloacetate + phosphate <=> CO(2) + H2O + phosphoenolpyruvate  (intracellular)
   Genes: GLX_08960

13. ATP:oxaloacetate carboxy-lyase (transphosphorylating;phosphoenolpyruvate-forming), EC 4.1.1.49
   CO(2) + ADP + phosphoenolpyruvate <=> ATP + oxaloacetate  (intracellular)
   Genes: GLX_08960 or MetaCyc_GHBT_917_MONOMER

14. L-Aspartate:2-oxoglutarate aminotransferase, EC 2.6.1.1
   oxaloacetate + L-glutamate <=> 2-oxoglutarate + L-aspartate(1-)  (intracellular)
   Genes: GLX_09460 or GLX_09470 or MetaCyc_GHBT_969_MONOMER

15. L-Alanine:2-oxoglutarate aminotransferase, EC 2.6.1.2
   pyruvate + L-glutamate <=> 2-oxoglutarate + L-alanine zwitterion  (intracellular)
   Genes: GLX_09460 or GLX_09470

16. (S)-malate:NADP+ oxidoreductase, EC 1.1.1.299, 1.1.1.82
   H(+) + oxaloacetate + NADPH <=> NADP(+) + (S)-malate  (intracellular)
   Genes: MetaCyc_GHBT_2402_MONOMER

17. (S)-malate:NAD+ oxidoreductase, EC 1.1.1.299, 1.1.1.37, 1.1.1.38
   H(+) + NADH(2-) + oxaloacetate <=> NAD(+) + (S)-malate  (intracellular)

18. ATP:pyruvate,phosphate phosphotransferase, EC 2.7.9.1
   pyruvate + ATP + phosphate <=> H(+) + diphosphate(3-) + AMP + phosphoenolpyruvate  (intracellular)
   Genes: GLX_11500 or MetaCyc_GHBT_1173_MONOMER

19. D-Fructose-1,6-bisphosphate 1-phosphohydrolase, EC 3.1.3.11
   H2O + D-fructofuranose 1,6-bisphosphate(4-) <=> beta-D-fructofuranose 6-phosphate(2-) + phosphate  (intracellular)
   Genes: GLX_02870 or MetaCyc_GHBT_293_MONOMER

20. Sedoheptulose 1,7-bisphosphate D-glyceraldehyde-3-phosphate-lyase, EC 4.1.2.-, 4.1.2.13
   D-erythrose 4-phosphate(2-) + glycerone phosphate <=> sedoheptulose 1,7-bisphosphate(4-)  (intracellular)
   Genes: GLX_02230 or GLX_02880

21. ATP:3-phospho-D-glycerate 1-phosphotransferase, EC 2.7.2.3
   3-phosphonato-D-glyceroyl phosphate(4-) + ADP <=> 3-phospho-D-glycerate + ATP  (intracellular)
   Genes: GLX_24630 or MetaCyc_GHBT_2528_MONOMER

Subsystem: Carbon fixation in photosynthetic organisms